Phosphatidylethanolamine Biosynthesis PE(18:0/PGF2alpha) (SMP0127276)

Organism: Homo sapiens
Category: Metabolite Pathway / Metabolic

Description:
Phosphatidylethanolamines (PE) are a class of phospholipids that incorporate a phosphoric acid headgroup into a diacylglycerol backbone. They are the second most abundant phospholipid in eukaryotic cell membranes, and contrary to phosphatidylcholine, it is concentrated with phosphatidylserine in the cell membrane's inner leaflet. In Homo sapiens, there exist two phosphatidylethanolamine biosynthesis pathways. In the visualization, all enzymes that are dark green in colour are membrane-localized. The first pathway synthesizes phosphatidylethanolamine from ethanolamine via the Kennedy pathway. First, the cytosol-localized enzyme choline/ethanolamine kinase catalyzes the conversion of choline into phosphocholine. Second, choline-phosphate cytidylyltransferase, localized to the endoplasmic reticulum membrane, catalyzes the conversion of phosphocholine to CDP-choline. Last, choline/ethanolaminephosphotransferase catalyzes phosphatidylcholine biosynthesis from CDP-choline. It requires either magnesium or manganese ions as cofactors. Phosphatidylethanolamine is also synthesized from phosphatidylserine at the mitochondrial inner membrane by phosphatidylserine decarboxylase. Phosphatidylserine, itself, is synthesized using a base-exchange reaction with phosphatidylcholine. This reaction is catalyzed by phosphatidylserine synthase which is located in the endoplasmic reticulum membrane.

Proteins:
Choline/ethanolamine kinase (CHKB, Q9Y259); Ethanolamine-phosphate cytidylyltransferase (PCYT2, Q99447); PhosphatidylSerine SYnthase; Choline/EthanolaminePhosphoTransferase

Genes in the diagram:
CHKA, PTDSS1, PISD, CEPT1

Metabolites:
Adenosine diphosphate; Adenosine triphosphate; Carbon dioxide; CDP-ethanolamine; Choline; Cytidine monophosphate; Cytidine triphosphate; Ethanolamine; Hydrogen Ion; L-Serine; O-Phosphoethanolamine; Phosphatidylcholine; Pyrophosphate

Reactions among these elements:
1. Ethanolamine + Adenosine triphosphate => O-Phosphoethanolamine + Adenosine diphosphate + Hydrogen Ion; enzyme: Choline/ethanolamine kinase (CHKA)
2. Cytidine triphosphate + O-Phosphoethanolamine => Pyrophosphate + CDP-ethanolamine; enzyme: Ethanolamine-phosphate cytidylyltransferase (PCYT2)

References:
PMID 22791820, PMID 10893425, PMID 19915674, PMID 1618328, PMID 16554811, PMID 15489334, PMID 9083101, PMID 14702039